L_vaginalis (behzadk/ParaGEM): Exchange and demand reactions
Organism: an organism or community that the file does not name
139 reactions.

Boundary reactions, extracellular space, both ways: (S)-Propane-1,2-diol; H2O; Meso-2,6-Diaminoheptanedioate; 2-Dehydro-D-gluconate; H+; 2-Oxobutanoate; 2-Phosphoglycolate; D-Glycerate 2-phosphate; L-Leucine; L-alanine-D-glutamate-meso-2,6-diaminoheptanedioate; 3-Phospho-D-glycerate; 4-Aminobenzoate; L-Alanine; Chloride; L-alanine-D-glutamate-meso-2,6-diaminoheptanedioate-D-alanine; L-Arabinose; L Arabinitol; 4-Aminobutanoate; Acetaldehyde; Acetate; Choline; Phosphate; Riboflavin; R Acetoin; Ammonium; 2-Oxoglutarate; L-Malate; D-Alanyl-D-alanine; D-Alanine; L-Glutamine; Glycine; L-Serine; L-Arginine; Cys-Gly; Maltose; N-Acetyl-D-glucosamine(anhydrous)N-Acetylmuramic acid; L-Lysine; Ornithine; L-Aspartate; L-Phenylalanine; Potassium; L-Proline; Beta-Alanine; Butyrate (n-C4:0); Benzyl alcohol; Benzoate; Calcium; Catechol; Choline sulfate; Chorismate; Magnesium; Mn2+; Co2+; Zinc; Succinate; CO2; Coenzyme A; Cytosine; Cu2+; Cu+; O2; L-Glutamate; Cytidine; Diacetyl; Deoxyadenosine; Deoxycytidine; Deoxyribose; D-Serine; D-Galacturonate; Hexadecanoate (n-C16:0); Octadecanoate (n-C18:0); Ethanolamine; Fe2+; Folate; Fructoselysine; D-Galactonate; D-Galactarate; D Gluconate; D-Glucarate; D-Glucuronate; Glycerol 3-phosphate; D-Glyceraldehyde; Glycine betaine; (R)-Glycerate; Glycolate; Glycerol; Guanine; Hydrogen sulfide; L-Histidine; Hypoxanthine; L-Isoleucine; Lactose; Two linked disacharide pentapeptide murein units (uncrosslinked, middle of chain); Two disacharide linked murein units, pentapeptide crosslinked tetrapeptide (A2pm->D-ala) (middle of chain); Two disacharide linked murein units, pentapeptide corsslinked tripeptide (A2pm->A2pm) (middle of chain); Three linked disacharide pentapeptide murein units (uncrosslinked, middle of chain); Three disacharide linked murein units (pentapeptide crosslinked tetrapeptide (A2pm->D-ala) tetrapeptide corsslinked tetrapeptide (A2pm->D-ala)) (middle of chain); Two disacharide linked murein units, tetrapeptide corsslinked tetrapeptide (A2pm->D-ala) (middle of chain); Three disacharide linked murein units (tetrapeptide crosslinked tetrapeptide (A2pm->D-ala) & tetrapeptide corsslinked tetrapeptide (A2pm->D-ala)) (middle of chain); Two linked disacharide pentapeptide and tetrapeptide murein units (uncrosslinked, middle of chain); Two linked disacharide tetrapeptide murein units (uncrosslinked, middle of chain); Two linked disacharide tetrapeptide and tripeptide murein units (uncrosslinked, middle of chain); Two linked disacharide pentapeptide and tripeptide murein units (uncrosslinked, middle of chain); Melibiose; L-Methionine; L Methionine S oxide; L methionine R oxide; Undecaprenyl-diphospho-N-acetylmuramoyl-(N-acetylglucosamine)-L-ala-D-glu-meso-2,6-diaminopimeloyl-D-ala-D-ala; Undecaprenyl diphosphate; Methanesulfonate; Nicotinate; NMN; Nitrite; Nitrate; Phosphoenolpyruvate; (R)-Pantothenate; Putrescine; Pyridoxine; Urate; L-Tryptophan; L-Valine; Raffinose; Spermidine; Urea; D-Sorbitol; Sulfur; Thiamin; Trimethylamine; Trimethylamine N-oxide; Uracil; Xanthine.

Boundary reactions, cytosol, leaves the system: 5'-deoxyribose; Lipoate (protein bound); 4-Hydroxy-benzyl alcohol.

Boundary reactions, extracellular space, leaves the system: Fe3+; Sulfate; L-Tyrosine; Thymine; D-Glucose.